# O-Antigen nucleotide sugar biosynthesis - Mycobacterium sp. KMS
KEGG pathway mkm00541
Organism: Mycobacterium sp. KMS (Prokaryotes > Bacteria > Actinomycetota > Mycobacterium)
Derived from the reference map by orthology, which does not show that the pathway is active here.
Class: Metabolism > Glycan biosynthesis and metabolism

dTDP-L-Rha biosynthesis, Glc-1P => dTDP-L-Rha (module M00793, complete in this genome):
1. D-Glucose 1-phosphate => dTDP-glucose. dTTP + D-Glucose 1-phosphate <=> Diphosphate + dTDP-glucose (R02328, EC 2.7.7.24). Catalysed by glucose-1-phosphate thymidylyltransferase: Mkms_0446.
2. dTDP-glucose => dTDP-4-oxo-6-deoxy-D-glucose. dTDP-glucose <=> dTDP-4-oxo-6-deoxy-D-glucose + H2O (R06513, EC 4.2.1.46). Catalysed by dTDP-glucose 4,6-dehydratase: Mkms_1082.
3. dTDP-4-oxo-6-deoxy-D-glucose <=> dTDP-4-dehydro-beta-L-rhamnose (R06514, EC 5.1.3.13). Catalysed by dTDP-4-dehydrorhamnose 3,5-epimerase: Mkms_1081.
4. dTDP-4-dehydro-beta-L-rhamnose => dTDP-L-rhamnose. dTDP-L-rhamnose + NADP+ <=> dTDP-4-dehydro-beta-L-rhamnose + NADPH + H+ (R02777, EC 1.1.1.133). Catalysed by dTDP-4-dehydrorhamnose reductase: Mkms_1336.

GDP-L-Fuc biosynthesis, GDP-Man => GDP-L-Fuc (module M01016, complete in this genome):
1. GDP-mannose => GDP-4-dehydro-6-deoxy-D-mannose. GDP-mannose <=> GDP-4-dehydro-6-deoxy-D-mannose + H2O (R00888, EC 4.2.1.47). Catalysed by GDPmannose 4,6-dehydratase: Mkms_0963.
2. GDP-4-dehydro-6-deoxy-D-mannose => GDP-L-fucose. GDP-L-fucose + NADP+ <=> GDP-4-dehydro-6-deoxy-D-mannose + NADPH + H+ (R05692, EC 1.1.1.271). Catalysed by GDP-L-fucose synthase: Mkms_0962.

Further reactions:
- UDP-glucose => UDP-glucuronate. UDP-glucose + H2O + 2 NAD+ <=> UDP-glucuronate + 2 NADH + 2 H+ (R00286, EC 1.1.1.22). Catalysed by UDPglucose 6-dehydrogenase: Mkms_0948, Mkms_3173.
- UDP-N-acetyl-alpha-D-glucosamine => UDP-N-acetyl-2-amino-2-deoxy-D-glucuronate. UDP-N-acetyl-alpha-D-glucosamine + 2 NAD+ + H2O <=> UDP-N-acetyl-2-amino-2-deoxy-D-glucuronate + 2 NADH + 2 H+ (R00421, EC 1.1.1.136). Catalysed by UDP-N-acetyl-D-glucosamine dehydrogenase: Mkms_4732.
- UDP-N-acetyl-alpha-D-glucosamine <=> UDP-N-acetyl-D-mannosamine (R00420, EC 5.1.3.14). Catalysed by UDP-N-acetylglucosamine 2-epimerase (non-hydrolysing): Mkms_1332.
- D-Mannose 1-phosphate <=> GDP-mannose. GTP + D-Mannose 1-phosphate <=> Diphosphate + GDP-mannose (R00885, EC 2.7.7.13). Catalysed by mannose-1-phosphate guanylyltransferase: Mkms_1338.
- D-Glucose 1-phosphate <=> UDP-glucose. UTP + D-Glucose 1-phosphate <=> Diphosphate + UDP-glucose (R00289, EC 2.7.7.9). Catalysed by UTP--glucose-1-phosphate uridylyltransferase: Mkms_4376.
- N-Acetyl-alpha-D-glucosamine 1-phosphate => UDP-N-acetyl-alpha-D-glucosamine. UTP + N-Acetyl-alpha-D-glucosamine 1-phosphate <=> Diphosphate + UDP-N-acetyl-alpha-D-glucosamine (R00416, EC 2.7.7.23). Catalysed by bifunctional UDP-N-acetylglucosamine pyrophosphorylase / glucosamine-1-phosphate N-acetyltransferase: Mkms_4334.

Modules complete in this genome:
- dTDP-L-Rha biosynthesis, Glc-1P => dTDP-L-Rha (M00793)
- GDP-L-Fuc biosynthesis, GDP-Man => GDP-L-Fuc (M01016)
